erythritol biosynthesis II in an organism or community that the file does not name
Subsystem of C_symbiosum (DriesClose/Validation-PaRMMoSaHN), a genome-scale metabolic model of an organism or community that the file does not name. It holds 4 reactions and 4 genes.

1. Ethanol:NADP+ oxidoreductase, EC 1.1.1.2
   NADP + Ethanol ⇌ H+ + NADPH + Acetaldehyde  (cytosol)
   Genes: NOEMGP_01005 or NOEMGP_01010 or NOEMGP_06640
   KEGG R00746; MetaNetX MNXR95726

2. Glycerol:NADP+ oxidoreductase, EC 1.1.1.21, 1.1.1.139
   NADP + Glycerol ⇌ H+ + NADPH + D-Glyceraldehyde  (cytosol)
   Genes: NOEMGP_00940 or NOEMGP_01005 or NOEMGP_01010 or NOEMGP_06640
   KEGG R01041; MetaNetX MNXR95711

3. indole-3-ethanol:NADP+ oxidoreductase, EC 1.1.1.2
   NADP + Tryptophol ⇌ H+ + NADPH + Indoleacetaldehyde  (cytosol)
   Genes: NOEMGP_01005 or NOEMGP_01010 or NOEMGP_06640
   KEGG R02680; MetaNetX MNXR107662

4. 6-Hydroxyhexanoate:NADP+ oxidoreductase, EC 1.1.1.2
   NADP + 6-Hydroxyhexanoate ⇌ H+ + NADPH + 6-Oxohexanoate  (cytosol)
   Genes: NOEMGP_01005 or NOEMGP_01010 or NOEMGP_06640
   KEGG R05231; MetaNetX MNXR109407